Pathway: Starch and sucrose metabolism - Lactobacillus acidophilus FSI4
KEGG pathway laf00500
Organism: Lactobacillus acidophilus FSI4 (Prokaryotes > Bacteria > Bacilli > Lactobacillus)
The steps and any description are KEGG's general ones. This genome's genes are matched to them by orthology.
Class: Metabolism > Carbohydrate metabolism

Glycogen biosynthesis, glucose-1P => glycogen/starch (module M00854, complete in this genome)
Step 1: D-Glucose 1-phosphate => UDP-glucose. Reaction R00289. No gene is listed for this step.
Step 2: UDP-glucose => Amylose. Reaction R00292. No gene is listed for this step.
Step 3: From the substrate of step 1: D-Glucose 1-phosphate => ADP-glucose. ATP + D-Glucose 1-phosphate <=> Diphosphate + ADP-glucose (R00948, EC 2.7.7.27). Catalysed by glucose-1-phosphate adenylyltransferase: glgC (SD55_0704), glgD (SD55_0705).
Step 4: ADP-glucose => Amylose. ADP-glucose + Amylose <=> ADP + Amylose (R02421, EC 2.4.1.21). Catalysed by starch synthase: glgA (SD55_0706).
Step 5: Amylose <=> Starch (R02110, EC 2.4.1.18). Catalysed by 1,4-alpha-glucan branching enzyme: glgB (SD55_0703).

Glycogen degradation, glycogen => glucose-6P (module M00855, partly present)
Step 1: Starch => D-Glucose 1-phosphate. Starch + Orthophosphate <=> Amylose + D-Glucose 1-phosphate (R02111, EC 2.4.1.1). Catalysed by glycogen phosphorylase: SD55_0707; pullulanase: amyX (SD55_1713).
Step 2: D-Glucose 1-phosphate <=> D-Glucose 6-phosphate (R08639, EC 5.4.2.2). Catalysed by phosphoglucomutase: SD55_0709.

Further reactions
* beta-D-Glucose 1-phosphate <=> D-Glucose 6-phosphate (R11310, EC 5.4.2.6). Catalysed by beta-phosphoglucomutase: pgmB (SD55_1861).
* D-Glucose 6-phosphate <=> D-Fructose 6-phosphate (R00771, EC 5.3.1.9). Catalysed by glucose-6-phosphate isomerase: pgi (SD55_0770).
* alpha,alpha'-Trehalose 6-phosphate => D-Glucose + D-Glucose 6-phosphate. H2O + alpha,alpha'-Trehalose 6-phosphate <=> D-Glucose + D-Glucose 6-phosphate (R00837, EC 3.2.1.122, 3.2.1.93). Catalysed by trehalose-6-phosphate hydrolase: treC (SD55_1028); maltose-6'-phosphate glucosidase: malH (SD55_1691).
* alpha,alpha-Trehalose => alpha,alpha'-Trehalose 6-phosphate. alpha,alpha-Trehalose + Protein N(pi)-phospho-L-histidine <=> alpha,alpha'-Trehalose 6-phosphate + Protein histidine (R02780, EC 2.7.1.201). Catalysed by sugar PTS system EIIA component: SD55_0632.
* Cellobiose => 6-Phospho-beta-D-glucosyl-(1,4)-D-glucose. Protein N(pi)-phospho-L-histidine + Cellobiose <=> Protein histidine + 6-Phospho-beta-D-glucosyl-(1,4)-D-glucose (R11172, EC 2.7.1.205). Catalysed by cellobiose PTS system EIIA component: SD55_0898; cellobiose PTS system EIIB component: SD55_0897; cellobiose PTS system EIIC component: celB1 (SD55_0517).
* 6-Phospho-beta-D-glucosyl-(1,4)-D-glucose => D-Glucose 6-phosphate + D-Glucose. 6-Phospho-beta-D-glucosyl-(1,4)-D-glucose + H2O <=> D-Glucose + D-Glucose 6-phosphate (R00839, EC 3.2.1.86). Catalysed by 6-phospho-beta-glucosidase: SD55_0218, SD55_1349.
* Maltose => D-Glucose + beta-D-Glucose 1-phosphate. Maltose + Orthophosphate <=> D-Glucose + beta-D-Glucose 1-phosphate (R01555, EC 2.4.1.8). Catalysed by maltose phosphorylase: SD55_1862.
* Maltose => Maltose 6'-phosphate. Protein N(pi)-phospho-L-histidine + Maltose <=> Protein histidine + Maltose 6'-phosphate (R04111, EC 2.7.1.208). Catalysed by alpha-glucoside PTS system EIICB component: SD55_0629; sugar PTS system EIIA component: SD55_0632.
* Maltose 6'-phosphate => D-Glucose + D-Glucose 6-phosphate. H2O + Maltose 6'-phosphate <=> D-Glucose + D-Glucose 6-phosphate (R00838, EC 3.2.1.122). Catalysed by maltose-6'-phosphate glucosidase: malH.
* Sucrose => D-Glucose + D-Fructose. Sucrose + H2O <=> D-Fructose + D-Glucose (R00801, EC 3.2.1.26). Catalysed by beta-fructofuranosidase: scrB (SD55_0397), bfrA (SD55_0529).
* D-Fructose => D-Fructose 6-phosphate. ATP + D-Fructose <=> ADP + D-Fructose 6-phosphate (R00760, EC 2.7.1.4). Catalysed by fructokinase: SD55_0015.
* Sucrose <=> D-Fructose + D-Glucose 1-phosphate. Sucrose + Orthophosphate <=> D-Fructose + D-Glucose 1-phosphate (R00803, EC 2.4.1.7). Catalysed by sucrose phosphorylase: gtfA (SD55_0531), SD55_1419.
* Sucrose => Sucrose 6-phosphate. Sucrose + Protein N(pi)-phospho-L-histidine <=> Sucrose 6-phosphate + Protein histidine (R00811, EC 2.7.1.211). Catalysed by sucrose PTS system EIIBCA or EIIBC component: scrA (SD55_0398), SD55_1708.
* Sucrose 6-phosphate => D-Fructose + D-Glucose 6-phosphate. Sucrose 6-phosphate + H2O <=> D-Fructose + D-Glucose 6-phosphate (R03921, EC 3.2.1.26). Catalysed by beta-fructofuranosidase: scrB, bfrA.

Modules complete in this genome
* Glycogen biosynthesis, glucose-1P => glycogen/starch (M00854)
